1121308.8.PATRIC.KEGGprot.bhi (csbl/cdifficile_diet_interactions): Pentose and glucuronate interconversions
Organism: an organism or community that the file does not name
10 reactions and 18 genes.
The model file names no subsystems; reactions are grouped by the subsystem or pathway that their identifiers have in BiGG, VMH, KEGG or MetaCyc, so a group may be only a fragment of its pathway.
Gene identifiers with a prefix, such as cdf:CD630_30030, appear to be sequence matches in KEGG and can belong to other species.

1. D-Altronate Hydro-Lyase (2-Dehydro-3-Deoxy-D-Gluconate-Forming) (rxn01122_c), EC 4.2.1.7
   D-Altronate -> 2-keto-3-deoxygluconate + H2O  (cytosol)
   Genes: cdf:CD630_30030 or cdf:CD630_28710 or cdf:CD630_30020 or cdf:CD630_28720

2. D-xylose aldose-ketose-isomerase (rxn38835_c), EC 5.3.1.5
   alpha-D-Xylose <-> D-Lyxulose  (cytosol)
   Genes: cdf:CD630_30640

3. 2,3-cis-polyol(DPN) dehydrogenase (C3-5) (rxn37675_c), EC 1.1.1.9
   Xylitol + NAD <-> NADH + H+ + D-Lyxulose  (cytosol)
   Genes: cdf:CD630_23230 or cdf:CD630_22790 or cdf:CD630_23240 or cdf:CD630_04900

4. Xylulokinase (rxn32122_c), EC 2.7.1.17
   ATP + D-Lyxulose <-> ADP + H+ + D-Xylulose5-phosphate  (cytosol)
   Genes: cdf:CD630_30650

5. L-ribulose-5-phosphate 4-epimerase (rxn04082_c), EC 5.1.3.4
   L-ribulose-5-phosphate <-> D-Xylulose5-phosphate  (cytosol)
   Genes: cdf:CD630_22780

6. Atp:L-Xylulose 1-Phosphotransferase (rxn01390_c), EC 2.7.1.5
   L-Lyxulose + ATP <-> L-Xylulose 1-phosphate + ADP + H+  (cytosol)
   Genes: csr:Cspa_c38180

7. L-Xylulose 1-Phosphate Glycolaldehyde-Lyase (Glycerone-Phosphate-Forming) (rxn01308_c), EC 4.1.2.19
   L-Xylulose 1-phosphate <-> Glycerone-phosphate + Glycolaldehyde  (cytosol)
   Genes: ceu:A7L45_04855

8. 2-Dehydro-3-Deoxy-D-Pentonate Glycolaldehyde-Lyase (Pyruvate-Forming) (rxn01306_c), EC 4.1.2.28
   2-Dehydro-3-deoxy-D-xylonate <-> Glycolaldehyde + Pyruvate  (cytosol)
   Genes: cdf:CD630_30000 or lrs:PX52LOC_00995

9. GALU (rxn38117_c), EC 2.7.7.9
   UTP + Glucose-1-phosphate <-> PPi + UDP-glucose  (cytosol)
   Genes: cdf:CD630_34880 or cdf:CD630_27150

10. 2,5-dioxopentanoate:NADP+ 5-oxidoreductase (rxn00196_c), EC 1.2.1.26, 1.2.1.3
   2,5-Dioxopentanoate + H2O + NADP <-> NADPH + 2-Oxoglutarate + 2 H+  (cytosol)
   Genes: cdf:CD630_22060

Genes: cdf:CD630_30030, cdf:CD630_28710, cdf:CD630_30020, cdf:CD630_28720, cdf:CD630_30640, cdf:CD630_23230, cdf:CD630_22790, cdf:CD630_23240, cdf:CD630_04900, cdf:CD630_22780, csr:Cspa_c38180, cdf:CD630_30000, lrs:PX52LOC_00995, cdf:CD630_34880, cdf:CD630_27150, cdf:CD630_30650, cdf:CD630_22060, ceu:A7L45_04855